One subsystem of 927787.3 (emmamglass/ProbioticsAndWomensHealth), a genome-scale metabolic model of Microbulbifer mangrovi: 19 reactions and 30 genes.
The model file names no subsystems; reactions are grouped by the subsystem or pathway that their identifiers have in BiGG, VMH, KEGG or MetaCyc, so a group may be only a fragment of its pathway.
The model names genes by KEGG entries, such as mhyd:GTQ55_16250. These are probably homologs, not this organism's own genes.

1. D-xylose aldose-ketose-isomerase, EC 5.3.1.5
   alpha-D-Xylose ⇌ D-Lyxulose  (cytosol)
   Genes: mhyd:GTQ55_16250

2. Xylulokinase, EC 2.7.1.17
   ATP + D-Lyxulose ⇌ ADP + H+ + D-Xylulose5-phosphate  (cytosol)
   Genes: mhyd:GTQ55_16245

3. D-xylose:NADP+ 1-oxidoreductase, EC 1.1.1.179
   beta-D-Xylose + NADP ⇌ D-Xylonolactone + NADPH + H+  (cytosol)
   Genes: pkb:B4V02_20495

4. D-xylose:NAD+ 1-oxidoreductase, EC 1.1.1.121
   NAD + beta-D-Xylose ⇌ NADH + H+ + D-Xylonolactone  (cytosol)
   Genes: mhyd:GTQ55_03390

5. D-Xylonolactone lactonohydrolase, EC 3.1.1.68
   H2O + D-Xylonolactone ⇌ D-Xylonate + H+  (cytosol)
   Genes: maga:Mag101_00660

6. D-Xylonate hydro-lyase, EC 4.2.1.82
   D-Xylonate → 2-Dehydro-3-deoxy-D-xylonate + H2O  (cytosol)
   Genes: mhyd:GTQ55_16265

7. 2-dehydro-3-deoxy-D-arabinonate hydro-lyase (2,5-dioxopentanoate-forming), EC 4.2.1.141
   2-Dehydro-3-deoxy-D-xylonate → H2O + 2,5-Dioxopentanoate  (cytosol)
   Genes: beo:BEH_11885

8. 2,5-dioxopentanoate:NADP+ 5-oxidoreductase, EC 1.2.1.26, 1.2.1.3
   2,5-Dioxopentanoate + H2O + NADP ⇌ NADPH + 2-Oxoglutarate + 2 H+  (cytosol)
   Genes: mhyd:GTQ55_11645 or mhyd:GTQ55_03395 or sld:T261_0279 or ecog:FIV45_04120 or maga:Mag101_08155 or ctt:CtCNB1_3907 or bxe:Bxe_A0172 or micc:AUP74_00937 or saln:SALB1_2580

9. D-Altronate Hydro-Lyase (2-Dehydro-3-Deoxy-D-Gluconate-Forming), EC 4.2.1.7
   D-Altronate → H2O + 2-keto-3-deoxygluconate  (cytosol)
   Genes: mhyd:GTQ55_16420

10. 2-Dehydro-3-deoxy-D-gluconate:NAD+ 5-oxidoreductase, EC 1.1.1.125, 1.1.1.127
   NAD + 2-keto-3-deoxygluconate ⇌ 2,5-Diketo-3-deoxy-D-gluconate + NADH + H+  (cytosol)
   Genes: mhyd:GTQ55_16355 or maga:Mag101_06040 or euz:DVS28_a4196 or ais:BUW96_14860

11. 5-Dehydro-4-deoxy-D-glucuronate ketol-isomerase, EC 5.3.1.17
   5-Dehydro-4-deoxy-D-glucuronate ⇌ 2,5-Diketo-3-deoxy-D-gluconate  (cytosol)
   Genes: mhyd:GTQ55_16395

12. D-mannonate hydro-lyase, EC 4.2.1.8
   D-Mannonate → H2O + 2-keto-3-deoxygluconate  (cytosol)
   Genes: mhyd:GTQ55_15245

13. 4-(4-Deoxy-Alpha-D-Galact-4-Enuronosyl)-D-Galacturonate Lyase, EC 4.2.2.6
   4-(4-Deoxy-alpha-D-gluc-4-enuronosyl)-D-galacturonate → 2 5-Dehydro-4-deoxy-D-glucuronate  (cytosol)
   Genes: fln:FLA_4912

14. GALU, EC 2.7.7.9
   UTP + Glucose-1-phosphate ⇌ PPi + UDP-glucose  (cytosol)
   Genes: mhyd:GTQ55_14550 or maga:Mag101_04230

15. D-Mannonate:NAD+ 5-oxidoreductase, EC 1.1.1.57
   D-Mannonate + NAD ⇌ D-Fructuronate + NADH + H+  (cytosol)
   Genes: mhyd:GTQ55_16385

16. D-glucuronate aldose-ketose-isomerase, EC 5.3.1.12
   beta-D-Glucuronic acid ⇌ D-Fructuronate  (cytosol)
   Genes: mhyd:GTQ55_16380

17. beta-D-glucuronoside glucuronosohydrolase, EC 3.2.1.31
   Glucuronide + H2O ⇌ beta-D-Glucuronic acid + Alcohol  (cytosol)
   Genes: grs:C7S20_12395

18. D-Galacturonate aldose-ketose-isomerase, EC 5.3.1.12
   galacturonate ⇌ D-Tagaturonate  (cytosol)
   Genes: mhyd:GTQ55_16380

19. D-Altronate:NAD+ 3-oxidoreductase, EC 1.1.1.58
   NAD + D-Altronate ⇌ NADH + H+ + D-Tagaturonate  (cytosol)
   Genes: sbu:SpiBuddy_3010

Genes: mhyd:GTQ55_16250, mhyd:GTQ55_16395, pkb:B4V02_20495, mhyd:GTQ55_16420, mhyd:GTQ55_03390, mhyd:GTQ55_15245, mhyd:GTQ55_11645, mhyd:GTQ55_03395, sld:T261_0279, ecog:FIV45_04120, maga:Mag101_08155, ctt:CtCNB1_3907, bxe:Bxe_A0172, micc:AUP74_00937, saln:SALB1_2580, fln:FLA_4912, maga:Mag101_00660, mhyd:GTQ55_16265, mhyd:GTQ55_14550, maga:Mag101_04230, mhyd:GTQ55_16355, maga:Mag101_06040, euz:DVS28_a4196, ais:BUW96_14860, mhyd:GTQ55_16385, mhyd:GTQ55_16245, grs:C7S20_12395, mhyd:GTQ55_16380, beo:BEH_11885, sbu:SpiBuddy_3010

Subsystem: Pentose and glucuronate interconversions